A KEGG organism pathway
Organism: Herbaspirillum frisingense (Prokaryotes > Bacteria > Betaproteobacteria > Herbaspirillum) (part 3 of 8)
Genes are placed on KEGG's reference pathway by orthology. The organism may not use every step.

[Reaction sequence 24]
6) Hypoxanthine <=> Xanthine. Hypoxanthine + NAD+ + H2O <=> Xanthine + NADH + H+ (R01768, EC 1.17.1.4). Catalysed by xanthine dehydrogenase small subunit: xdhA (G5S34_17895); xanthine dehydrogenase large subunit: xdhB (G5S34_17900).
7) Xanthine <=> Urate. Xanthine + NAD+ + H2O <=> Urate + NADH + H+ (R02103, EC 1.17.1.4). Catalysed by xanthine dehydrogenase small subunit: xdhA; xanthine dehydrogenase large subunit: xdhB.

[Reaction sequence 25]
1) IMP <=> Xanthosine 5'-phosphate. IMP + NAD+ + H2O <=> Xanthosine 5'-phosphate + NADH + H+ (R01130, EC 1.1.1.205). Catalysed by IMP dehydrogenase: guaB (G5S34_12010).
2) Xanthosine 5'-phosphate <=> GMP. ATP + Xanthosine 5'-phosphate + Ammonia <=> AMP + Diphosphate + GMP (R01230, EC 6.3.5.2). Catalysed by GMP synthase (glutamine-hydrolysing): guaA (G5S34_12015), G5S34_12165. Alternatively: ATP + Xanthosine 5'-phosphate + L-Glutamine + H2O <=> AMP + Diphosphate + GMP + L-Glutamate (R01231, EC 6.3.5.2). Catalysed by GMP synthase (glutamine-hydrolysing): guaA, G5S34_12165.
3) GMP <=> GDP. ATP + GMP <=> ADP + GDP (R00332, EC 2.7.4.8). Catalysed by guanylate kinase: gmk (G5S34_11630).
4) GDP <=> GTP. ATP + GDP <=> ADP + GTP (R00330, EC 2.7.4.6). Catalysed by nucleoside-diphosphate kinase: ndk.

[Reaction sequence 26]
1) UMP <=> UDP. ATP + UMP <=> ADP + UDP (R00158, EC 2.7.4.22). Catalysed by uridylate kinase: G5S34_11875.
2) UDP <=> UTP. ATP + UDP <=> ADP + UTP (R00156, EC 2.7.4.6). Catalysed by nucleoside-diphosphate kinase: ndk.
3) UTP <=> CTP. ATP + UTP + Ammonia <=> ADP + Orthophosphate + CTP (R00571, EC 6.3.4.2). Catalysed by CTP synthase: G5S34_14525. Alternatively: ATP + UTP + L-Glutamine + H2O <=> ADP + Orthophosphate + CTP + L-Glutamate (R00573, EC 6.3.4.2). Catalysed by CTP synthase: G5S34_14525.
4) CTP <=> CDP. ATP + CDP <=> ADP + CTP (R00570, EC 2.7.4.6). Catalysed by nucleoside-diphosphate kinase: ndk.

[Reaction sequence 27]
1) L-Tyrosine <=> 3-(4-Hydroxyphenyl)pyruvate. L-Tyrosine + 2-Oxoglutarate <=> 3-(4-Hydroxyphenyl)pyruvate + L-Glutamate (R00734, EC 2.6.1.1, 2.6.1.57, 2.6.1.9). Catalysed by aspartate aminotransferase: G5S34_09285; histidinol-phosphate aminotransferase: G5S34_22010, G5S34_24605; aromatic-amino-acid transaminase: G5S34_16895, G5S34_23405.
2) 3-(4-Hydroxyphenyl)pyruvate <=> Homogentisate. 3-(4-Hydroxyphenyl)pyruvate + Oxygen <=> Homogentisate + CO2 (R02521, EC 1.13.11.27). Catalysed by 4-hydroxyphenylpyruvate dioxygenase: hppD (G5S34_09310), G5S34_20500.
3) Homogentisate <=> 4-Maleylacetoacetate. Homogentisate + Oxygen <=> 4-Maleylacetoacetate (R02519, EC 1.13.11.5). Catalysed by homogentisate 1,2-dioxygenase: G5S34_05570.
4) 4-Maleylacetoacetate <=> 4-Fumarylacetoacetate (R03181, EC 5.2.1.2). Catalysed by maleylacetoacetate isomerase: maiA (G5S34_05580), maiA (G5S34_07480).
5) 4-Fumarylacetoacetate <=> Acetoacetate + Fumarate. Acetoacetate + Fumarate <=> 4-Fumarylacetoacetate + H2O (R01364, EC 3.7.1.2). Catalysed by fumarylacetoacetase: fahA (G5S34_05575).

[Reaction sequence 28]
1) L-Valine <=> 3-Methyl-2-oxobutanoic acid. Reaction R01214 (G5S34_03555), as in step 5 of reaction sequence 6.
2) 3-Methyl-2-oxobutanoic acid <=> 2-Dehydropantoate. 5,10-Methylenetetrahydrofolate + 3-Methyl-2-oxobutanoic acid + H2O <=> Tetrahydrofolate + 2-Dehydropantoate (R01226, EC 2.1.2.11). Catalysed by 3-methyl-2-oxobutanoate hydroxymethyltransferase: panB (G5S34_03310).
3) 2-Dehydropantoate <=> (R)-Pantoate. (R)-Pantoate + NADP+ <=> 2-Dehydropantoate + NADPH + H+ (R02472, EC 1.1.1.169). Catalysed by 2-dehydropantoate 2-reductase: G5S34_03935, G5S34_06995, G5S34_10170, G5S34_12465.
4) New starting compound: L-Aspartate <=> beta-Alanine. L-Aspartate <=> beta-Alanine + CO2 (R00489, EC 4.1.1.11). Catalysed by aspartate 1-decarboxylase: G5S34_03705.
5) (R)-Pantoate + beta-Alanine <=> Pantothenate. ATP + (R)-Pantoate + beta-Alanine <=> AMP + Diphosphate + Pantothenate (R02473, EC 6.3.2.1). Catalysed by pantoate--beta-alanine ligase: G5S34_16555.

[Reaction sequence 29]
1) D-Fructose 6-phosphate + D-Glyceraldehyde 3-phosphate <=> D-Erythrose 4-phosphate + D-Xylulose 5-phosphate (R01067, EC 2.2.1.1). Catalysed by transketolase: tkt (G5S34_07405).
2) D-Erythrose 4-phosphate + D-Fructose 6-phosphate <=> Sedoheptulose 7-phosphate + D-Glyceraldehyde 3-phosphate. Sedoheptulose 7-phosphate + D-Glyceraldehyde 3-phosphate <=> D-Erythrose 4-phosphate + D-Fructose 6-phosphate (R08575, EC 2.2.1.2). Catalysed by transaldolase: tal (G5S34_05485).
3) Sedoheptulose 7-phosphate + D-Glyceraldehyde 3-phosphate <=> D-Ribose 5-phosphate + D-Xylulose 5-phosphate (R01641, EC 2.2.1.1). Catalysed by transketolase: tkt.
4) D-Xylulose 5-phosphate <=> D-Ribulose 5-phosphate. D-Ribulose 5-phosphate <=> D-Xylulose 5-phosphate (R01529, EC 5.1.3.1). Catalysed by ribulose-phosphate 3-epimerase: rpe (G5S34_21220).
5) D-Ribulose 5-phosphate <=> D-Ribose 5-phosphate. D-Ribose 5-phosphate <=> D-Ribulose 5-phosphate (R01056, EC 5.3.1.6). Catalysed by ribose 5-phosphate isomerase A: rpiA (G5S34_12495), rpiA (G5S34_19010).

[Reaction sequence 30]
1) Pantothenate <=> D-4'-Phosphopantothenate. ATP + Pantothenate <=> ADP + D-4'-Phosphopantothenate (R03018, EC 2.7.1.33). Catalysed by type III pantothenate kinase: G5S34_22955.
2) D-4'-Phosphopantothenate <=> (R)-4'-Phosphopantothenoyl-L-cysteine. CTP + D-4'-Phosphopantothenate + L-Cysteine <=> CMP + Diphosphate + (R)-4'-Phosphopantothenoyl-L-cysteine (R04231, EC 6.3.2.5). Catalysed by phosphopantothenoylcysteine decarboxylase / phosphopantothenate---cysteine ligase: coaBC (G5S34_07320).
3) (R)-4'-Phosphopantothenoyl-L-cysteine <=> Pantetheine 4'-phosphate. (R)-4'-Phosphopantothenoyl-L-cysteine <=> Pantetheine 4'-phosphate + CO2 (R03269, EC 4.1.1.36). Catalysed by phosphopantothenoylcysteine decarboxylase / phosphopantothenate---cysteine ligase: coaBC.
4) Pantetheine 4'-phosphate <=> Dephospho-CoA. ATP + Pantetheine 4'-phosphate <=> Diphosphate + Dephospho-CoA (R03035, EC 2.7.7.3). Catalysed by pantetheine-phosphate adenylyltransferase: coaD (G5S34_22205).
5) Dephospho-CoA <=> CoA. ATP + Dephospho-CoA <=> ADP + CoA (R00130, EC 2.7.1.24). Catalysed by dephospho-CoA kinase: G5S34_01645.

[Reaction sequence 31]
1) Pimeloyl-[acyl-carrier protein] <=> 8-Amino-7-oxononanoate. Pimeloyl-[acyl-carrier protein] + L-Alanine <=> 8-Amino-7-oxononanoate + Acyl-carrier protein + CO2 (R10124, EC 2.3.1.47). Catalysed by 8-amino-7-oxononanoate synthase: bioF (G5S34_13025).
2) New starting compound: Pimeloyl-CoA <=> 8-Amino-7-oxononanoate. Pimeloyl-CoA + L-Alanine <=> 8-Amino-7-oxononanoate + CoA + CO2 (R03210, EC 2.3.1.47). Catalysed by 8-amino-7-oxononanoate synthase: bioF.
3) 8-Amino-7-oxononanoate <=> 7,8-Diaminononanoate. S-Adenosyl-L-methionine + 8-Amino-7-oxononanoate <=> S-Adenosyl-4-methylthio-2-oxobutanoate + 7,8-Diaminononanoate (R03231, EC 2.6.1.62). Catalysed by adenosylmethionine---8-amino-7-oxononanoate aminotransferase: G5S34_13030.
4) 7,8-Diaminononanoate <=> Dethiobiotin. ATP + 7,8-Diaminononanoate + CO2 <=> ADP + Orthophosphate + Dethiobiotin (R03182, EC 6.3.3.3). Catalysed by dethiobiotin synthetase: bioD (G5S34_13035).
5) Dethiobiotin <=> Biotin. Dethiobiotin + Sulfur donor + 2 S-Adenosyl-L-methionine + 2 e- + 2 H+ <=> Biotin + 2 L-Methionine + 2 5'-Deoxyadenosine (R01078, EC 2.8.1.6). Catalysed by biotin synthase: bioB (G5S34_13015).

[Reaction sequence 32]
1) D-Fructose 6-phosphate <=> D-Mannose 6-phosphate. D-Mannose 6-phosphate <=> D-Fructose 6-phosphate (R00772, EC 5.3.1.8). Catalysed by mannose-1-phosphate guanylyltransferase / mannose-6-phosphate isomerase: G5S34_10990.
2) D-Mannose 6-phosphate <=> D-Mannose 1-phosphate (R01818, EC 5.4.2.8). Catalysed by phosphomannomutase / phosphoglucomutase: G5S34_02365.
3) D-Mannose 1-phosphate <=> GDP-mannose. GTP + D-Mannose 1-phosphate <=> Diphosphate + GDP-mannose (R00885, EC 2.7.7.13). Catalysed by mannose-1-phosphate guanylyltransferase: G5S34_10985; mannose-1-phosphate guanylyltransferase / mannose-6-phosphate isomerase: G5S34_10990.
4) GDP-mannose <=> GDP-4-dehydro-6-deoxy-D-mannose. GDP-mannose <=> GDP-4-dehydro-6-deoxy-D-mannose + H2O (R00888, EC 4.2.1.47). Catalysed by GDPmannose 4,6-dehydratase: gmd (G5S34_02280).
5) GDP-4-dehydro-6-deoxy-D-mannose <=> GDP-4-amino-4,6-dideoxy-alpha-D-mannose. GDP-4-amino-4,6-dideoxy-alpha-D-mannose + 2-Oxoglutarate <=> GDP-4-dehydro-6-deoxy-D-mannose + L-Glutamate (R10460, EC 2.6.1.102). Catalysed by perosamine synthetase: G5S34_02325.

[Reaction sequence 33]
1) IMP <=> N6-(1,2-Dicarboxyethyl)-AMP. GTP + IMP + L-Aspartate <=> GDP + Orthophosphate + N6-(1,2-Dicarboxyethyl)-AMP (R01135, EC 6.3.4.4). Catalysed by adenylosuccinate synthase: G5S34_15745.
2) N6-(1,2-Dicarboxyethyl)-AMP <=> AMP. N6-(1,2-Dicarboxyethyl)-AMP <=> Fumarate + AMP (R01083, EC 4.3.2.2). Catalysed by adenylosuccinate lyase: purB.
3) AMP <=> ADP. ATP + AMP <=> 2 ADP (R00127, EC 2.7.4.3). Catalysed by adenylate kinase: adk (G5S34_05985).
4) ADP <=> ATP. ATP + NDP <=> ADP + Nucleoside triphosphate (R00331, EC 2.7.4.6). Catalysed by nucleoside-diphosphate kinase: ndk.

[Reaction sequence 34]
1) D-Ribulose 5-phosphate <=> D-Arabinose 5-phosphate. D-Arabinose 5-phosphate <=> D-Ribulose 5-phosphate (R01530, EC 5.3.1.13). Catalysed by arabinose-5-phosphate isomerase: G5S34_11015, G5S34_21535.
2) D-Arabinose 5-phosphate <=> 3-Deoxy-D-manno-octulosonate 8-phosphate. 3-Deoxy-D-manno-octulosonate 8-phosphate + Orthophosphate <=> Phosphoenolpyruvate + D-Arabinose 5-phosphate + H2O (R03254, EC 2.5.1.55). Catalysed by 2-dehydro-3-deoxyphosphooctonate aldolase (KDO 8-P synthase): kdsA (G5S34_11010).
3) 3-Deoxy-D-manno-octulosonate 8-phosphate <=> 3-Deoxy-D-manno-octulosonate. 3-Deoxy-D-manno-octulosonate 8-phosphate + H2O <=> 3-Deoxy-D-manno-octulosonate + Orthophosphate (R03350, EC 3.1.3.45). Catalysed by 3-deoxy-D-manno-octulosonate 8-phosphate phosphatase (KDO 8-P phosphatase): G5S34_21540.
4) 3-Deoxy-D-manno-octulosonate <=> CMP-3-deoxy-D-manno-octulosonate. CTP + 3-Deoxy-D-manno-octulosonate <=> Diphosphate + CMP-3-deoxy-D-manno-octulosonate (R03351, EC 2.7.7.38). Catalysed by 3-deoxy-manno-octulosonate cytidylyltransferase (CMP-KDO synthetase): kdsB (G5S34_05980), kdsB (G5S34_11020).

[Reaction sequence 35]
1) beta-D-Glucose 6-phosphate <=> D-Glucono-1,5-lactone 6-phosphate. beta-D-Glucose 6-phosphate + NADP+ <=> D-Glucono-1,5-lactone 6-phosphate + NADPH + H+ (R02736, EC 1.1.1.363, 1.1.1.49). Catalysed by glucose-6-phosphate 1-dehydrogenase: zwf (G5S34_05495).
2) D-Glucono-1,5-lactone 6-phosphate <=> 6-Phospho-D-gluconate. D-Glucono-1,5-lactone 6-phosphate + H2O <=> 6-Phospho-D-gluconate (R02035, EC 3.1.1.31). Catalysed by 6-phosphogluconolactonase: G5S34_16845, G5S34_23740.
3) 6-Phospho-D-gluconate <=> 2-Dehydro-3-deoxy-6-phospho-D-gluconate. 6-Phospho-D-gluconate <=> 2-Dehydro-3-deoxy-6-phospho-D-gluconate + H2O (R02036, EC 4.2.1.12). Catalysed by phosphogluconate dehydratase: G5S34_05505.
4) 2-Dehydro-3-deoxy-6-phospho-D-gluconate <=> D-Glyceraldehyde 3-phosphate + Pyruvate (R05605, EC 4.1.2.14). Catalysed by 2-dehydro-3-deoxyphosphogluconate aldolase / (4S)-4-hydroxy-2-oxoglutarate aldolase: G5S34_05510.

[Reaction sequence 36]
1) Catechol <=> cis,cis-Muconate. Catechol + Oxygen <=> cis,cis-Muconate (R00817, EC 1.13.11.1). Catalysed by catechol 1,2-dioxygenase: catA (G5S34_06720), catA (G5S34_19785).
2) cis,cis-Muconate <=> (S)-5-Oxo-2,5-dihydrofuran-2-acetate (R06989, EC 5.5.1.1). Catalysed by muconate cycloisomerase: G5S34_06715, G5S34_19780.
3) (S)-5-Oxo-2,5-dihydrofuran-2-acetate <=> 2-Oxo-2,3-dihydrofuran-5-acetate (R06990, EC 5.3.3.4). Catalysed by muconolactone D-isomerase: catC (G5S34_06705).
4) 2-Oxo-2,3-dihydrofuran-5-acetate <=> 3-Oxoadipate. 2-Oxo-2,3-dihydrofuran-5-acetate + H2O <=> 3-Oxoadipate (R02991, EC 3.1.1.24). Catalysed by 3-oxoadipate enol-lactonase: pcaD (G5S34_06700), G5S34_21665, G5S34_23645.

[Reaction sequence 37]
1) 3-Methyl-2-oxobutanoic acid + Acetyl-CoA <=> alpha-Isopropylmalate. alpha-Isopropylmalate + CoA <=> Acetyl-CoA + 3-Methyl-2-oxobutanoic acid + H2O (R01213, EC 2.3.3.13). Catalysed by 2-isopropylmalate synthase: leuA (G5S34_18845).
2) alpha-Isopropylmalate => (2R,3S)-3-Isopropylmalate. alpha-Isopropylmalate <=> 2-Isopropylmaleate + H2O (R03968, EC 4.2.1.33). Catalysed by 3-isopropylmalate/(R)-2-methylmalate dehydratase large subunit: leuC (G5S34_18095); 3-isopropylmalate/(R)-2-methylmalate dehydratase small subunit: leuD (G5S34_18090). Then: (2R,3S)-3-Isopropylmalate <=> 2-Isopropylmaleate + H2O (R04001, EC 4.2.1.33). Catalysed by 3-isopropylmalate/(R)-2-methylmalate dehydratase large subunit: leuC; 3-isopropylmalate/(R)-2-methylmalate dehydratase small subunit: leuD.
3) (2R,3S)-3-Isopropylmalate <=> 4-Methyl-2-oxopentanoate. (2R,3S)-3-Isopropylmalate + NAD+ <=> (2S)-2-Isopropyl-3-oxosuccinate + NADH + H+ (R04426, EC 1.1.1.85). Catalysed by 3-isopropylmalate dehydrogenase: leuB (G5S34_18085). Then: 4-Methyl-2-oxopentanoate + CO2 <=> (2S)-2-Isopropyl-3-oxosuccinate (R01652). Non-enzymatic.

[Reaction sequence 38 (genes listed for only part of it)]
1) Acetyl-CoA <=> Malonyl-CoA. ATP + Acetyl-CoA + HCO3- <=> ADP + Orthophosphate + Malonyl-CoA (R00742, EC 6.4.1.2). Catalysed by acetyl-CoA carboxylase, biotin carboxylase subunit: accC (G5S34_01855); acetyl-CoA carboxylase carboxyl transferase subunit alpha: G5S34_10320; acetyl-CoA carboxylase carboxyl transferase subunit beta: G5S34_18050; acetyl-CoA carboxylase biotin carboxyl carrier protein: G5S34_01860.
2) Malonyl-CoA <=> Malonyl-[acyl-carrier protein]. Malonyl-CoA + Acyl-carrier protein <=> CoA + Malonyl-[acyl-carrier protein] (R01626, EC 2.3.1.39). Catalysed by [acyl-carrier-protein] S-malonyltransferase: fabD (G5S34_10610), G5S34_14240.
3) From the substrate of step 1: Acetyl-CoA <=> Acetyl-[acyl-carrier protein]. Reaction R01624. No gene is listed for this step.
4) Acetyl-[acyl-carrier protein] + Malonyl-[acyl-carrier protein] <=> Acetoacetyl-[acp]. Reaction R04355 (fabF), as in step 1 of reaction sequence 1.
  Alternative to steps 3-4: Acetyl-CoA + Malonyl-[acyl-carrier protein] <=> Acetoacetyl-[acp]. Acetyl-CoA + Malonyl-[acyl-carrier protein] <=> Acetoacetyl-[acp] + CoA + CO2 (R10707, EC 2.3.1.180). Catalysed by 3-oxoacyl-[acyl-carrier-protein] synthase III: G5S34_10605.

[Reaction sequence 39]
1) D-Glucose 1-phosphate <=> dTDP-glucose. dTTP + D-Glucose 1-phosphate <=> Diphosphate + dTDP-glucose (R02328, EC 2.7.7.24). Catalysed by glucose-1-phosphate thymidylyltransferase: rfbA (G5S34_23295).
2) dTDP-glucose <=> dTDP-4-oxo-6-deoxy-D-glucose. dTDP-glucose <=> dTDP-4-oxo-6-deoxy-D-glucose + H2O (R06513, EC 4.2.1.46). Catalysed by dTDP-glucose 4,6-dehydratase: rfbB (G5S34_23290).
3) dTDP-4-oxo-6-deoxy-D-glucose <=> dTDP-4-dehydro-beta-L-rhamnose (R06514, EC 5.1.3.13). Catalysed by dTDP-4-dehydrorhamnose 3,5-epimerase: rfbC (G5S34_23300).
4) dTDP-4-dehydro-beta-L-rhamnose <=> dTDP-L-rhamnose. dTDP-L-rhamnose + NADP+ <=> dTDP-4-dehydro-beta-L-rhamnose + NADPH + H+ (R02777, EC 1.1.1.133). Catalysed by dTDP-4-dehydrorhamnose reductase: rfbD (G5S34_23305).

[Reaction sequence 40]
1) Octanoyl-[acp] <=> [Lipoyl-carrier protein E2]-N6-octanoyl-L-lysine. Octanoyl-[acp] + Lipoyl-carrier protein E2 <=> [Lipoyl-carrier protein E2]-N6-octanoyl-L-lysine + Acyl-carrier protein (R12427, EC 2.3.1.181). Catalysed by lipoyl(octanoyl) transferase: lipB (G5S34_25035).
2) [Lipoyl-carrier protein E2]-N6-octanoyl-L-lysine <=> Enzyme N6-(dihydrolipoyl)lysine. [Lipoyl-carrier protein E2]-N6-octanoyl-L-lysine + [Fe-S] cluster scaffold protein carrying a [4Fe-4S]2+ cluster + 2 S-Adenosyl-L-methionine + 2 Reduced [2Fe-2S] ferredoxin + 8 H+ <=> Enzyme N6-(dihydrolipoyl)lysine + [Fe-S] cluster scaffold protein + 2 Hydrogen sulfide + 4 Fe2+ + 2 L-Methionine + 2 5'-Deoxyadenosine + 2 Oxidized [2Fe-2S] ferredoxin (R12423, EC 2.8.1.8). Catalysed by lipoyl synthase: lipA (G5S34_25030).
3) From the substrate of step 1: Octanoyl-[acp] <=> [Glycine cleavage system H]-N6-octanoyl-L-lysine. Octanoyl-[acp] + Glycine cleavage system H <=> [Glycine cleavage system H]-N6-octanoyl-L-lysine + Acyl-carrier protein (R12428, EC 2.3.1.181). Catalysed by lipoyl(octanoyl) transferase: lipB.
4) [Glycine cleavage system H]-N6-octanoyl-L-lysine <=> Dihydrolipoylprotein. [Glycine cleavage system H]-N6-octanoyl-L-lysine + [Fe-S] cluster scaffold protein carrying a [4Fe-4S]2+ cluster + 2 S-Adenosyl-L-methionine + 2 Reduced [2Fe-2S] ferredoxin + 8 H+ <=> Dihydrolipoylprotein + [Fe-S] cluster scaffold protein + 2 Hydrogen sulfide + 4 Fe2+ + 2 L-Methionine + 2 5'-Deoxyadenosine + 2 Oxidized [2Fe-2S] ferredoxin (R12424, EC 2.8.1.8). Catalysed by lipoyl synthase: lipA.

[Reaction sequence 41]
1) GMP <=> Guanosine. GMP + H2O <=> Guanosine + Orthophosphate (R01227, EC 3.1.3.5). Catalysed by 5'-nucleotidase: G5S34_22650; 5'/3'-nucleotidase: surE.
2) Guanosine <=> Guanine. Guanosine + Orthophosphate <=> Guanine + alpha-D-Ribose 1-phosphate (R02147, EC 2.4.2.1). Catalysed by purine-nucleoside/S-methyl-5'-thioadenosine phosphorylase / adenosine deaminase: pgeF; purine/pyrimidine-nucleoside phosphorylase: G5S34_07460.
3) Guanine <=> Xanthine. Guanine + H2O <=> Xanthine + Ammonia (R01676, EC 3.5.4.3). Catalysed by guanine deaminase: guaD (G5S34_17910).
4) Xanthine <=> Urate. Reaction R02103 (xdhA, xdhB), as in step 7 of reaction sequence 24.

[Reaction sequence 42]
1) Sedoheptulose 7-phosphate <=> D-glycero-alpha-D-manno-Heptose 7-phosphate (R09769, EC 5.3.1.28). Catalysed by D-sedoheptulose 7-phosphate isomerase: G5S34_23465, G5S34_24475.
2) D-glycero-alpha-D-manno-Heptose 7-phosphate <=> D-glycero-alpha-D-manno-Heptose 1,7-bisphosphate. D-glycero-alpha-D-manno-Heptose 7-phosphate + ATP <=> D-glycero-alpha-D-manno-Heptose 1,7-bisphosphate + ADP (R09770, EC 2.7.1.168). Catalysed by D-glycero-alpha-D-manno-heptose-7-phosphate kinase: G5S34_23500.
3) D-glycero-alpha-D-manno-Heptose 1,7-bisphosphate <=> D-glycero-alpha-D-manno-Heptose 1-phosphate. D-glycero-alpha-D-manno-Heptose 1,7-bisphosphate + H2O <=> D-glycero-alpha-D-manno-Heptose 1-phosphate + Orthophosphate (R09771, EC 3.1.3.83). Catalysed by D-glycero-D-manno-heptose 1,7-bisphosphate phosphatase: gmhB (G5S34_03790).
4) D-glycero-alpha-D-manno-Heptose 1-phosphate <=> GDP-D-glycero-alpha-D-manno-heptose. D-glycero-alpha-D-manno-Heptose 1-phosphate + GTP <=> GDP-D-glycero-alpha-D-manno-heptose + Diphosphate (R09772, EC 2.7.7.71). Catalysed by D-glycero-alpha-D-manno-heptose 1-phosphate guanylyltransferase: G5S34_23460.

[Reaction sequence 43]
1) 1,6-Anhydro-N-acetyl-beta-muramate <=> N-Acetylmuramic acid 6-phosphate. ATP + 1,6-Anhydro-N-acetyl-beta-muramate + H2O <=> ADP + N-Acetylmuramic acid 6-phosphate (R12755, EC 2.7.1.170). Catalysed by anhydro-N-acetylmuramic acid kinase: G5S34_01925.
2) N-Acetylmuramic acid 6-phosphate <=> N-Acetylmuramate. N-Acetylmuramic acid 6-phosphate + H2O <=> N-Acetylmuramate + Orthophosphate (R11785, EC 3.1.3.105). Catalysed by N-acetyl-D-muramate 6-phosphate phosphatase: G5S34_20020.
3) N-Acetylmuramate <=> N-Acetylmuramic acid alpha-1-phosphate. N-Acetylmuramate + ATP <=> N-Acetylmuramic acid alpha-1-phosphate + ADP (R11024, EC 2.7.1.221). Catalysed by N-acetylmuramate 1-kinase: G5S34_03740.
4) N-Acetylmuramic acid alpha-1-phosphate <=> UDP-N-acetylmuramate. N-Acetylmuramic acid alpha-1-phosphate + UTP <=> UDP-N-acetylmuramate + Diphosphate (R11025, EC 2.7.7.99). Catalysed by N-acetyl-alpha-D-muramate 1-phosphate uridylyltransferase: G5S34_03735.

[Reaction sequence 44]
1) 3-Phospho-D-glycerate <=> 3-Phosphonooxypyruvate. 3-Phospho-D-glycerate + NAD+ <=> 3-Phosphonooxypyruvate + NADH + H+ (R01513, EC 1.1.1.95). Catalysed by D-3-phosphoglycerate dehydrogenase / 2-oxoglutarate reductase: G5S34_14875, G5S34_15255.
2) 3-Phosphonooxypyruvate <=> O-Phospho-L-serine. O-Phospho-L-serine + 2-Oxoglutarate <=> 3-Phosphonooxypyruvate + L-Glutamate (R04173, EC 2.6.1.52). Catalysed by phosphoserine aminotransferase: serC (G5S34_20000).
3) O-Phospho-L-serine <=> L-Serine. O-Phospho-L-serine + H2O <=> L-Serine + Orthophosphate (R00582, EC 3.1.3.3). Catalysed by phosphoserine phosphatase: serB (G5S34_16145).

[Reaction sequence 45]
1) Chorismate <=> Prephenate (R01715, EC 5.4.99.5). Catalysed by chorismate mutase: aroQ (G5S34_02070); chorismate mutase / prephenate dehydratase: pheA (G5S34_19995).
2) Prephenate <=> Phenylpyruvate. Prephenate <=> Phenylpyruvate + H2O + CO2 (R01373, EC 4.2.1.51, 4.2.1.91). Catalysed by cyclohexadienyl dehydratase: G5S34_23215; chorismate mutase / prephenate dehydratase: pheA.
3) Phenylpyruvate <=> L-Phenylalanine. L-Phenylalanine + 2-Oxoglutarate <=> Phenylpyruvate + L-Glutamate (R00694, EC 2.6.1.1, 2.6.1.57, 2.6.1.9). Catalysed by aspartate aminotransferase: G5S34_09285; histidinol-phosphate aminotransferase: G5S34_22010, G5S34_24605; aromatic-amino-acid transaminase: G5S34_16895, G5S34_23405.

[Reaction sequence 46]
1) L-Glutamate <=> L-Glutamyl 5-phosphate. ATP + L-Glutamate <=> ADP + L-Glutamyl 5-phosphate (R00239, EC 2.7.2.11). Catalysed by glutamate 5-kinase: G5S34_01750.
2) L-Glutamyl 5-phosphate <=> L-Glutamate 5-semialdehyde. L-Glutamate 5-semialdehyde + Orthophosphate + NADP+ <=> L-Glutamyl 5-phosphate + NADPH + H+ (R03313, EC 1.2.1.41). Catalysed by glutamate-5-semialdehyde dehydrogenase: G5S34_03190.
3) L-Glutamate 5-semialdehyde <=> (S)-1-Pyrroline-5-carboxylate. L-Glutamate 5-semialdehyde <=> (S)-1-Pyrroline-5-carboxylate + H2O (R03314). Non-enzymatic.
4) (S)-1-Pyrroline-5-carboxylate <=> L-Proline. L-Proline + NADP+ <=> (S)-1-Pyrroline-5-carboxylate + NADPH + H+ (R01251, EC 1.5.1.2). Catalysed by pyrroline-5-carboxylate reductase: G5S34_20760.

[Reaction sequence 47]
1) alpha-D-Glucose <=> alpha-D-Glucose 6-phosphate. ATP + alpha-D-Glucose <=> ADP + alpha-D-Glucose 6-phosphate (R01786, EC 2.7.1.2). Catalysed by glucokinase: G5S34_19390.
2) alpha-D-Glucose 6-phosphate <=> D-Glucose 1-phosphate. D-Glucose 1-phosphate <=> alpha-D-Glucose 6-phosphate (R00959, EC 5.4.2.2). Catalysed by phosphoglucomutase: G5S34_14175; phosphomannomutase / phosphoglucomutase: G5S34_02365.
3) D-Glucose 1-phosphate <=> UDP-glucose. UTP + D-Glucose 1-phosphate <=> Diphosphate + UDP-glucose (R00289, EC 2.7.7.9). Catalysed by UTP--glucose-1-phosphate uridylyltransferase: galU (G5S34_11820), galU (G5S34_14190).

[Reaction sequence 48]
1) Nitrate <=> Nitrite. Nitrite + Acceptor + H2O <=> Nitrate + Reduced acceptor (R00798, EC 1.7.99.-). Catalysed by nitrate reductase / nitrite oxidoreductase, alpha subunit: G5S34_19620; nitrate reductase / nitrite oxidoreductase, beta subunit: narH (G5S34_19625); assimilatory nitrate reductase catalytic subunit: G5S34_15195; nitrate reductase gamma subunit: narI (G5S34_19635). Alternatively: Nitrate + Hydroquinone <=> Nitrite + Quinone + H2O (R09497, EC 1.7.5.1). Catalysed by nitrate reductase / nitrite oxidoreductase, alpha subunit: G5S34_19620; nitrate reductase / nitrite oxidoreductase, beta subunit: narH; nitrate reductase gamma subunit: narI.
2) Nitrite <=> Ammonia. Ammonia + 3 NAD+ + 2 H2O <=> Nitrite + 3 NADH + 3 H+ (R00787, EC 1.7.1.15, 1.7.1.4). Catalysed by nitrite reductase (NADH) large subunit: nirB (G5S34_15180); nitrite reductase (NADH) small subunit: nirD (G5S34_15185); nitrite reductase [NAD(P)H] large subunit: G5S34_15190.

[Reaction sequence 49]
1) Phosphatidate <=> CDP-diacylglycerol. CTP + Phosphatidate <=> Diphosphate + CDP-diacylglycerol (R01799, EC 2.7.7.41). Catalysed by phosphatidate cytidylyltransferase: G5S34_11890.
2) CDP-diacylglycerol <=> Phosphatidylserine. CDP-diacylglycerol + L-Serine <=> CMP + Phosphatidylserine (R01800, EC 2.7.8.8). Catalysed by CDP-diacylglycerol---serine O-phosphatidyltransferase: pssA (G5S34_09615).
3) Phosphatidylserine <=> Phosphatidylethanolamine. Phosphatidylserine <=> Phosphatidylethanolamine + CO2 (R02055, EC 4.1.1.65). Catalysed by phosphatidylserine decarboxylase: G5S34_09610.

[Reaction sequence 50]
1) Carbamoyl phosphate + L-Ornithine <=> L-Citrulline. Carbamoyl phosphate + L-Ornithine <=> Orthophosphate + L-Citrulline (R01398, EC 2.1.3.3). Catalysed by ornithine carbamoyltransferase: argF (G5S34_07470).
2) L-Citrulline + L-Aspartate <=> N-(L-Arginino)succinate. ATP + L-Citrulline + L-Aspartate <=> AMP + Diphosphate + N-(L-Arginino)succinate (R01954, EC 6.3.4.5). Catalysed by argininosuccinate synthase: argG (G5S34_07465).
3) N-(L-Arginino)succinate <=> L-Arginine + Fumarate. N-(L-Arginino)succinate <=> Fumarate + L-Arginine (R01086, EC 4.3.2.1). Catalysed by argininosuccinate lyase: G5S34_06565, argH (G5S34_09475), argH (G5S34_15630).

[Reaction sequence 51]
1) UDP-N-acetyl-alpha-D-glucosamine <=> UDP-2-acetamido-4-dehydro-2,6-dideoxyglucose. UDP-N-acetyl-alpha-D-glucosamine <=> UDP-2-acetamido-4-dehydro-2,6-dideoxyglucose + H2O (R10266, EC 4.2.1.135). Catalysed by UDP-N-acetylglucosamine 4,6-dehydratase: G5S34_02360.
2) UDP-2-acetamido-4-dehydro-2,6-dideoxyglucose <=> UDP-2-acetamido-2,6-dideoxy-alpha-D-glucose. UDP-2-acetamido-4-dehydro-2,6-dideoxyglucose + NADPH + H+ <=> UDP-2-acetamido-2,6-dideoxy-alpha-D-glucose + NADP+ (R12556, EC 1.1.1.426). Catalysed by UDP-N-acetyl-alpha-D-quinovosamine dehydrogenase: G5S34_02345. Alternatively: UDP-2-acetamido-4-dehydro-2,6-dideoxyglucose + NADH + H+ <=> UDP-2-acetamido-2,6-dideoxy-alpha-D-glucose + NAD+ (R12760, EC 1.1.1.426). Catalysed by UDP-N-acetyl-alpha-D-quinovosamine dehydrogenase: G5S34_02345.

[Reaction sequence 52]
1) L-Glutamate <=> gamma-L-Glutamyl-L-cysteine. ATP + L-Glutamate + L-Cysteine <=> ADP + Orthophosphate + gamma-L-Glutamyl-L-cysteine (R00894, EC 6.3.2.2). Catalysed by glutamate---cysteine ligase: gshA (G5S34_00430), G5S34_07660; glutamate---cysteine ligase / carboxylate-amine ligase: G5S34_04235.
2) gamma-L-Glutamyl-L-cysteine <=> Glutathione. ATP + gamma-L-Glutamyl-L-cysteine + Glycine <=> ADP + Orthophosphate + Glutathione (R00497, EC 6.3.2.3). Catalysed by glutathione synthase: gshB (G5S34_00435).

[Reaction sequence 53]
1) Acetyl-CoA <=> Acetyl phosphate. Acetyl-CoA + Orthophosphate <=> CoA + Acetyl phosphate (R00230, EC 2.3.1.8). Catalysed by phosphate acetyltransferase: G5S34_01170, G5S34_12785.
2) Acetyl phosphate <=> Acetate. ATP + Acetate <=> ADP + Acetyl phosphate (R00315, EC 2.7.2.1). Catalysed by acetate kinase: G5S34_01175.

[Reaction sequence 54]
1) L-Proline <=> (S)-1-Pyrroline-5-carboxylate. L-Proline + Quinone <=> (S)-1-Pyrroline-5-carboxylate + Hydroquinone (R01253, EC 1.5.5.2). Catalysed by RHH-type transcriptional regulator, proline utilization regulon repressor / proline dehydrogenase / delta 1-pyrroline-5-carboxylate dehydrogenase: putA (G5S34_00905).
2) (S)-1-Pyrroline-5-carboxylate <=> L-Glutamate 5-semialdehyde. L-Glutamate 5-semialdehyde <=> (S)-1-Pyrroline-5-carboxylate + H2O (R03314). Non-enzymatic.
3) L-Glutamate 5-semialdehyde <=> L-Glutamate. L-Glutamate 5-semialdehyde + NADP+ + H2O <=> L-Glutamate + NADPH + H+ (R13148, EC 1.2.1.88). Catalysed by RHH-type transcriptional regulator, proline utilization regulon repressor / proline dehydrogenase / delta 1-pyrroline-5-carboxylate dehydrogenase: putA.

[Reaction sequence 55 (genes listed for only part of it)]
1) beta-D-Glucose 6-phosphate <=> D-Glucono-1,5-lactone 6-phosphate. Reaction R02736 (zwf), as in step 1 of reaction sequence 35. Alternatively: beta-D-Glucose 6-phosphate + NAD+ <=> D-Glucono-1,5-lactone 6-phosphate + NADH + H+ (R10907, EC 1.1.1.363). Catalysed by glucose-6-phosphate 1-dehydrogenase: zwf.
2) D-Glucono-1,5-lactone 6-phosphate <=> 6-Phospho-D-gluconate. Reaction R02035 (G5S34_16845, G5S34_23740), as in step 2 of reaction sequence 35.
3) 6-Phospho-D-gluconate <=> D-Ribulose 5-phosphate. Reaction R01528 or R10221. No gene is listed for this step.
4) D-Ribulose 5-phosphate <=> D-Xylulose 5-phosphate. Reaction R01529 (rpe), as in step 4 of reaction sequence 29.
5) From the product of step 3: D-Ribulose 5-phosphate <=> D-Ribose 5-phosphate. Reaction R01056 (rpiA), as in step 5 of reaction sequence 29.
6) D-Ribose 5-phosphate + D-Xylulose 5-phosphate <=> Sedoheptulose 7-phosphate + D-Glyceraldehyde 3-phosphate. Reaction R01641 (tkt), as in step 3 of reaction sequence 29.
7) Sedoheptulose 7-phosphate + D-Glyceraldehyde 3-phosphate <=> D-Erythrose 4-phosphate + D-Fructose 6-phosphate. Reaction R08575 (tal), as in step 2 of reaction sequence 29.
8) D-Erythrose 4-phosphate + D-Xylulose 5-phosphate <=> D-Fructose 6-phosphate + D-Glyceraldehyde 3-phosphate. Reaction R01067 (tkt), as in step 1 of reaction sequence 29.
9) D-Fructose 6-phosphate <=> alpha-D-Glucose 6-phosphate. alpha-D-Glucose 6-phosphate <=> D-Fructose 6-phosphate (R13199, EC 5.3.1.9). Catalysed by glucose-6-phosphate isomerase: pgi (G5S34_05500), pgi (G5S34_13330).
10) alpha-D-Glucose 6-phosphate <=> beta-D-Glucose 6-phosphate (R02739, EC 5.1.3.15, 5.3.1.9). Catalysed by glucose-6-phosphate 1-epimerase: G5S34_08165; glucose-6-phosphate isomerase: pgi.

[Reaction sequence 56]
1) UDP-N-acetyl-alpha-D-glucosamine <=> UDP-3-O-(3-hydroxytetradecanoyl)-N-acetylglucosamine. (3R)-3-Hydroxytetradecanoyl-[acyl-carrier protein] + UDP-N-acetyl-alpha-D-glucosamine <=> Acyl-carrier protein + UDP-3-O-(3-hydroxytetradecanoyl)-N-acetylglucosamine (R04567, EC 2.3.1.129). Catalysed by UDP-N-acetylglucosamine acyltransferase: lpxA (G5S34_11925).
2) UDP-3-O-(3-hydroxytetradecanoyl)-N-acetylglucosamine <=> UDP-3-O-(3-hydroxytetradecanoyl)-D-glucosamine. UDP-3-O-(3-hydroxytetradecanoyl)-N-acetylglucosamine + H2O <=> UDP-3-O-(3-hydroxytetradecanoyl)-D-glucosamine + Acetate (R04587, EC 3.5.1.108). Catalysed by UDP-3-O-[3-hydroxymyristoyl] N-acetylglucosamine deacetylase: G5S34_01590.
3) UDP-3-O-(3-hydroxytetradecanoyl)-D-glucosamine <=> UDP-2,3-bis(3-hydroxytetradecanoyl)glucosamine. UDP-3-O-(3-hydroxytetradecanoyl)-D-glucosamine + (3R)-3-Hydroxytetradecanoyl-[acyl-carrier protein] <=> UDP-2,3-bis(3-hydroxytetradecanoyl)glucosamine + Acyl-carrier protein (R04550, EC 2.3.1.191). Catalysed by UDP-3-O-[3-hydroxymyristoyl] glucosamine N-acyltransferase: lpxD (G5S34_11915).
4) UDP-2,3-bis(3-hydroxytetradecanoyl)glucosamine <=> Lipid X. UDP-2,3-bis(3-hydroxytetradecanoyl)glucosamine + H2O <=> UMP + Lipid X (R04549, EC 3.6.1.54). Catalysed by UDP-2,3-diacylglucosamine hydrolase: G5S34_10285.
5) UDP-2,3-bis(3-hydroxytetradecanoyl)glucosamine + Lipid X <=> Lipid A disaccharide. UDP-2,3-bis(3-hydroxytetradecanoyl)glucosamine + Lipid X <=> UDP + Lipid A disaccharide (R04606, EC 2.4.1.182). Catalysed by lipid-A-disaccharide synthase: lpxB (G5S34_11930).
6) Lipid A disaccharide <=> 2,3,2'3'-Tetrakis(3-hydroxytetradecanoyl)-D-glucosaminyl-1,6-beta-D-glucosamine 1,4'-bisphosphate. ATP + Lipid A disaccharide <=> ADP + 2,3,2'3'-Tetrakis(3-hydroxytetradecanoyl)-D-glucosaminyl-1,6-beta-D-glucosamine 1,4'-bisphosphate (R04657, EC 2.7.1.130). Catalysed by tetraacyldisaccharide 4'-kinase: G5S34_05970.

The pathway described above: Metabolic pathways - Herbaspirillum frisingense
KEGG pathway hfr01100
